blankName (saracardoso/Metabolic_Models), a genome-scale metabolic model of Homo sapiens: subsystems with one or two reactions

Fatty acid desaturation (odd-chain)
1. MAR02288, EC 1.14.19.1
   H+ + heptadecanoyl-CoA + NADPH + O2 → (10Z)-heptadecenoyl-CoA + 2 H2O + NADP+  (cytosol)
   Genes: SCD or SCD5
2. MAR02289, EC 1.14.19.1
   H+ + heptadecanoyl-CoA + NADPH + O2 → 9-heptadecenoyl-CoA + 2 H2O + NADP+  (cytosol)
   Genes: SCD or SCD5

Lipoic acid metabolism
1. MAR06397, EC 1.8.1.4
   H+ + lipoic acid + NADH ⇌ dihydrolipoate + NAD+  (cytosol)
   Genes: DLD

Beta oxidation of odd-chain fatty acids (peroxisomal)
1. MAR03056
   10 CoA + 10 H2O + 10 NAD+ + 10 O2 + tricosanoyl-CoA → 10 acetyl-CoA + 10 H+ + 10 H2O2 + 10 NADH + propanoyl-CoA  (peroxisome)
   Evidence: PMID 16756494 Closed in the default model.

Urea cycle
1. Carbon-Dioxide:Ammonia Ligase (ADP-Forming, Carbamate-Phosphorylating), EC 6.3.4.16
   2 ATP + CO2 + H2O + NH4+ → 2 ADP + carbamoyl-phosphate + 3 H+ + Pi  (mitochondria)
   Genes: CPS1
   Evidence: PMID 15897806, 175068, 2893372, 3886433, 4347313, 7248316 Closed in the default model.
2. RE0691C
   4-aminobutanal ⇌ 1-pyrroline + H2O  (cytosol)
   Evidence: PMID 10047787, 7040832

Vitamin C metabolism
1. RE2898C, EC 1.1.1.188
   monodehydroascorbate → dehydroascorbic acid + H+  (cytosol)
   Evidence: PMID 11160563

Vitamin B2 metabolism
1. FAD Diphosphatase
   FAD + H2O → AMP + 2 H+ + FMN  (extracellular)
   Genes: ENPP1 Closed in the default model.

CoA catabolism
1. Lysosomal Acid Phosphorylase (CoA)
   H2O + CoA → Pi + dephospho-CoA  (extracellular) Closed in the default model.

Hippurate metabolism
1. Benzoyl Coenzyme A Formation
   ATP + CoA + benzoate → AMP + PPi + Benzoyl Coenzyme A  (mitochondria)
   Evidence: PMID 20849615, 23342949
2. Hippurate (Benzoylglycinate) Formation
   glycine + Benzoyl Coenzyme A → CoA + H+ + hippurate  (mitochondria)
   Evidence: PMID 20849615, 23342949